Lactobacillus plantarum strain Lp510 (Tjmoutinho/Lactobacillus): Primary bile acid biosynthesis
Organism: Lactiplantibacillus plantarum
6 reactions and 5 genes.
The model file names no subsystems; reactions are grouped by the subsystem or pathway that their identifiers have in BiGG, VMH, KEGG or MetaCyc, so a group may be only a fragment of its pathway.

1. chenodeoxycholoyltaurine amidohydrolase, EC 3.5.1.24, 3.5.1.74
   H2O + Taurochenodeoxycholate ⇌ Taurine + Chenodiol  (cytosol)
   Genes: 1590_._587_._peg_._1195

2. Taurocholate amidohydrolase, EC 3.5.1.24
   H2O + Taurocholate ⇌ Taurine + Cholate  (cytosol)
   Genes: 1590_._587_._peg_._1195

3. Glycocholate amidohydrolase, EC 3.5.1.24
   H2O + Glycocholate ⇌ Glycine + Cholate  (cytosol)
   Genes: 1590_._587_._peg_._1195

4. Glycochenodeoxycholate amidohydrolase, EC 3.5.1.24
   H2O + Glycochenodeoxycholate ⇌ Glycine + Chenodiol  (cytosol)
   Genes: 1590_._587_._peg_._1195

5. 3alpha,7alpha,12alpha-trihydroxy-5beta-cholanoyl-CoA:propanoyl-CoA C-acyltransferase, EC 2.3.1.176
   Propionyl-CoA + Choloyl-CoA ⇌ CoA + 3alpha,7alpha,12alpha-Trihydroxy-5beta-24-oxocholestanoyl-CoA  (cytosol)
   Genes: 1590_._587_._peg_._1152 or 1590_._587_._peg_._1867 or 1590_._587_._peg_._1958 or 1590_._587_._peg_._2972

6. Propanoyl-CoA:acetyl-CoA C-acyltransferase, EC 2.3.1.176
   Propionyl-CoA + Chenodeoxycholoyl-CoA ⇌ CoA + 3alpha,7alpha-Dihydroxy-5beta-24-oxocholestanoyl-CoA  (cytosol)
   Genes: 1590_._587_._peg_._1152 or 1590_._587_._peg_._1867 or 1590_._587_._peg_._1958 or 1590_._587_._peg_._2972

Genes: 1590_._587_._peg_._1195, 1590_._587_._peg_._1152, 1590_._587_._peg_._1867, 1590_._587_._peg_._1958, 1590_._587_._peg_._2972